1217694.0 (lanl/friendlyNets): Sulfur metabolism
Organism: Acinetobacter sp. CIP 64.2
6 reactions and 8 genes.
The model file names no subsystems; reactions are grouped by the subsystem or pathway that their identifiers have in BiGG, VMH, KEGG or MetaCyc, so a group may be only a fragment of its pathway.

1. AMP,sulfite:acceptor oxidoreductase (adenosine-5'-phosphosulfate-forming) (rxn11934_c0), EC 1.8.99.2
   APS + FADH2 → FAD + AMP + 2 H+ + Sulfite  (cytosol)
   Genes: ENX13035.1 and ENX13036.1

2. thiosulfate:cyanide sulfurtranserase (rxn01416_c0), EC 2.8.1.1
   HCN + H2S2O3 ⇌ Thiocyanate + H+ + Sulfite  (cytosol)
   Genes: ENX18468.1

3. hydrogen-sulfide:NADP+ oxidoreductase (rxn00623_c0), EC 1.8.1.2, 1.8.2.2
   3 H2O + 3 NADP + H2S ⇌ 3 NADPH + 3 H+ + Sulfite  (cytosol)
   Genes: ENX12041.1

4. adenosine 3',5'-bisphosphate,sulfite:oxidized-thioredoxin oxidoreductase (3'-phosphoadenosine-5'-phosphosulfate -forming) (rxn05239_c0), EC 1.8.4.8
   3-phosphoadenylylsulfate + trdrd → Adenosine 3-5-bisphosphate + H+ + Sulfite + trdox  (cytosol)
   Genes: ENX11955.1 or ENX17379.1

5. FMNH2-dependent monooxygenase (methanesulfonate) (rxn08468_c0), EC 1.14.14.34
   methanesulfonate + O2 + FMNH2 → H2O + FMN + Formaldehyde + H+ + Sulfite  (cytosol)
   Genes: ENX16361.1 or ENX17488.1

6. methanesulfonate,NADH:oxygen oxidoreductase (rxn16355_c0), EC 1.14.13.111
   NADH + O2 + H+ + methanesulfonate → H2O + NAD + Formaldehyde + Sulfite  (cytosol)

Genes: ENX13035.1, ENX13036.1, ENX18468.1, ENX11955.1, ENX17379.1, ENX16361.1, ENX17488.1, ENX12041.1